Reactions with no subsystem in Escherichia coli KTE166
Subsystem of AGORA2 Escherichia coli KTE166, a genome-scale metabolic model of Escherichia coli KTE166, version 2.01. It holds 39 reactions and 18 genes.

reaction | equation | compartment | EC | gene rule | PMID
ATP synthase (four protons for one ATP), periplasmatic | ADP [cytosol] + 4 H+ [periplasm] + phosphate [cytosol] → ATP [cytosol] + H2O [cytosol] + 3 H+ [cytosol] | several | - | - | -
cytochrome oxidase bd (ubiquinol-8: 2 protons), periplasmatic | 2 H+ [cytosol] + 0.5 O2 [cytosol] + Ubiquinol-8 [cytosol] → H2O [cytosol] + 2 H+ [periplasm] + Ubiquinone-8 [cytosol] | several | - | - | -
formate dehydrogenase (quinone-8: 2 protons), periplasmatic | Formate [cytosol] + 3 H+ [cytosol] + Ubiquinone-8 [cytosol] → CO2 [cytosol] + 2 H+ [periplasm] + Ubiquinol-8 [cytosol] | several | - | - | -
FMNH2-dependent monooxygenase | Reduced FMN + Isethionic acid + O2 → FMN + glycolaldehyde + H2O + H+ + Sulfite | cytosol | 1.14.14.5 | WP_001774797.1 or WKI_RS17295 | -
FMNH2-dependent monooxygenase (methanesulfonate) | Reduced FMN + methanesulfonate + O2 → formaldehyde + FMN + H2O + H+ + Sulfite | cytosol | 1.14.14.34, 1.14.14.5, 1.14.14. | WKI_RS17295 or WP_001774797.1 | -
FMNH2-dependent monooxygenase (ethanesulfonate) | ethanesulfonate + Reduced FMN + O2 → Acetaldehyde + FMN + H2O + H+ + Sulfite | cytosol | - | WKI_RS17295 or WP_001774797.1 | -
FMNH2-dependent monooxygenase (butanesulfonate) | butanesulfonate + Reduced FMN + O2 → Butanal + FMN + H2O + H+ + Sulfite | cytosol | 1.14.14.5 | WKI_RS17295 or WP_001774797.1 | -
FMN-dependent monooxygenase (hexanesulfonate) | Reduced FMN + hexanesulfonate + O2 → FMN + H2O + H+ + hexanal + Sulfite | cytosol | - | WP_001774797.1 or WKI_RS17295 | -
FMNH2-dependent monooxygenase (sulfoacetate) | Reduced FMN + O2 + sulfoacetate → FMN + glyoxylate + H2O + H+ + Sulfite | cytosol | - | WP_001774797.1 or WKI_RS17295 | -
Fe2 NAD oxidoreductase | 2 Fe2+ + H+ + NAD+ ⇌ 2 Fe3+ + NADH | cytosol | - | WKI_RS17955 | -
bio1 | 0.0030965 10-Formyltetrahydrofolate + 0.0030965 2-Demethylmenaquinone 8 + 0.0030965 5-Methyltetrahydrofolate + 0.0030965 acyl carrier protein + 0.025011 Peptidoglycan polymer (n subunits) + 0.0030965 Adenosylcobalamin + 0.42793 L-alanine + 0.0030965 S-Adenosyl-L-methionine + 0.2467 L-arginine + 0.20083 L-asparagine + 0.20083 L-aspartate + 40.1102 ATP + 0.0030965 calcium(2+) + 0.0030965 Chloride + 0.010648 cardiolipin (tetraoctadecanoyl, n-C18:0) + 0.010648 cardiolipin (14-methyl-hexadecanoyl, anteiso-C17) + 0.010648 cardiolipin (15-methyl-hexadecanoyl, iso-C17) + 0.0030965 CoA + 0.0030965 Co2+ + 0.025011 core oligosaccharide lipid A + 0.084104 CTP + 0.0030965 Cu2+ + 0.076147 L-cysteine + 0.015796 dATP + 0.016245 dCTP + 0.016245 dGTP + DNA replication + 0.02504 dTDP-L-rhamnose + 0.015796 dTTP + 0.0030965 FAD + 0.0030965 Fe2+ + 0.0030965 Fe3+ + 0.21909 L-glutamine + 0.21909 L-glutamate + 0.50987 Glycine + 0.0030965 Reduced glutathione + 0.13541 GTP + 35.5403 H2O + 0.079264 L-histidine + 0.2418 L-isoleucine + 0.0030965 potassium + 0.02504 KDO(2)-lipid IV(A) with laurate + 0.37539 L-leucine + 0.28544 L-lysine + 0.1278 L-methionine + 0.0030965 magnesium + 0.0030965 Mn2+ + 0.0030965 Menaquinone 8 + 0.0030965 NAD+ + 0.0030965 NADP+ + 0.010648 phosphatidylethanolamine (dioctadecanoyl, n-C18:0) + 0.010648 Phosphatidylethanolamine (14-methyl-hexadecanoyl, anteiso-C17) + 0.010648 Phosphatidylethanolamine (15-methyl-hexadecanoyl, iso-C17) + 0.010648 Phosphatidylglycerol (dioctadecanoyl, n-C18:0) + 0.010648 Phosphatidylglycerol (14-methyl-hexadecanoyl, anteiso-C17) + 0.010648 Phosphatidylglycerol (15-methyl-hexadecanoyl, iso-C17) + 0.15452 L-phenylalanine + 0.0030965 Protoheme + 0.18435 L-proline + Protein biosynthesis + 0.0030965 Putrescine + 0.0030965 Pyridoxal 5-phosphate + 0.0030965 Ubiquinone-8 + 0.0030965 Riboflavin + RNA transcription + 0.17946 L-serine + 0.0030965 Siroheme + 0.0030965 sulfate + 0.0030965 Spermidine + 0.0030965 5,6,7,8-Tetrahydrofolate + 0.0030965 Thiamine diphosphate + 0.21107 L-threonine + 0.047202 L-tryptophan + 0.12068 L-tyrosine + 0.025011 Undecaprenyl diphosphate + 0.090832 UTP + 0.35223 L-valine + 0.0030965 Zinc → 0.025011 Peptidoglycan polymer (n-1 subunits) + 40 ADP + 0.0030965 apoprotein + Produced biomass + 0.0030965 Cobinamide + 0.0030965 5,6-Dimethylbenzimidazole + 40 H+ + 39.9969 phosphate + 0.4846 Diphosphate | cytosol | - | - | -
flavin reductase (NAD) | H+ + NADH + Riboflavin → NAD+ + Reduced riboflavin | cytosol | 1.5.1.36, 1.5.1.41 | WKI_RS19475 | -
frdo | Reduced ferredoxin + NADP+ → Oxidized ferredoxin + H+ + NADPH | cytosol | 1.18.1.2 | WP_001286998.1 or WKI_RS02495 or WP_000796320.1 | -
hydrogen:ferredoxin oxidoreductase | Reduced ferredoxin → Oxidized ferredoxin + Hydrogen | cytosol | 1.12.7.2 | - | -
hydrogenase (ubiquinone-8: 2 protons), periplasmatic | Hydrogen [cytosol] + 2 H+ [cytosol] + Ubiquinone-8 [cytosol] → 2 H+ [periplasm] + Ubiquinol-8 [cytosol] | several | - | - | -
Hydrogenase (menaquinone8: 2 protons), periplasmatic | Hydrogen [cytosol] + 2 H+ [cytosol] + Menaquinone 8 [cytosol] → 2 H+ [periplasm] + Menaquinol 8 [cytosol] | several | - | - | -
Cytochrome oxidase, proton pump (Menaquinol), periplasmatic | 4 H+ [cytosol] + Menaquinol 8 [cytosol] + 0.5 O2 [cytosol] → H2O [cytosol] + 4 H+ [periplasm] + Menaquinone 8 [cytosol] | several | - | - | -
NADH dehydrogenase (menaquinone-8 & 0 protons) | H+ + Menaquinone 8 + NADH → Menaquinol 8 + NAD+ | cytosol | 1.6.5.3 | WP_000211045.1 or WKI_RS16455 | -
cytochrome oxidase bd (menaquinol-8: 2 protons), periplasmatic | 2 H+ [cytosol] + Menaquinol 8 [cytosol] + 0.5 O2 [cytosol] → H2O [cytosol] + 2 H+ [periplasm] + Menaquinone 8 [cytosol] | several | - | - | -
Dimethyl sulfoxide reductase (Menaquinol 8) | Dimethyl sulfoxide + Menaquinol 8 → Dimethyl sulfide + H2O + Menaquinone 8 | cytosol | 1.8.5.3 | WKI_RS17500 and WKI_RS17495 and WKI_RS17490 | -
Dimethyl sulfoxide reductase (Menaquinol), periplasmatic | Dimethyl sulfoxide [periplasm] + Menaquinol 8 [cytosol] → Dimethyl sulfide [periplasm] + H2O [periplasm] + Menaquinone 8 [cytosol] | several | - | - | -
Ammonia-forming cytochrome c nitrite reductase, periplasmic (Menaquinol), periplasmatic | 2 H+ [periplasm] + 3 Menaquinol 8 [cytosol] + Nitrite [periplasm] → 2 H2O [periplasm] + 3 Menaquinone 8 [cytosol] + Ammonium [periplasm] | several | - | - | -
Nitrate reductase (Menaquinol-8), periplasmatic | 2 H+ [cytosol] + Menaquinol 8 [cytosol] + Nitrate [cytosol] → H2O [cytosol] + 2 H+ [periplasm] + Menaquinone 8 [cytosol] + Nitrite [cytosol] | several | - | - | -
Cytochrome c nitrite reductase | 6 Ferricytochrome c + 2 H2O + Ammonium ⇌ 6 Ferrocytochrome C + 8 H+ + Nitrite | cytosol | 1.7.2.2 | WKI_RS01725 | -
Respiratory nitrate reductase, periplasmic (Menaquinol), periplasmatic | Menaquinol 8 [cytosol] + Nitrate [periplasm] → H2O [periplasm] + Menaquinone 8 [cytosol] + Nitrite [periplasm] | several | - | - | -
Ammonia-forming cytochrome c nitrite reductase, periplasmic (Ubiquinol), periplasmatic | 2 H+ [periplasm] + Nitrite [periplasm] + 3 Ubiquinol-8 [cytosol] → 2 H2O [periplasm] + Ammonium [periplasm] + 3 Ubiquinone-8 [cytosol] | several | - | - | -
Trimethylamine N-oxide reductase (menaquinol 8) | H+ + Menaquinol 8 + Trimethylamine N-oxide → H2O + Menaquinone 8 + trimethylamine | cytosol | 1.6.6.9 | WKI_RS17500 and WKI_RS17495 and WKI_RS17490 | -
Trimethylamine N-oxide reductase menaquinol 8 (extracellular) irreversible, periplasmatic | H+ [periplasm] + Menaquinol 8 [cytosol] + Trimethylamine N-oxide [periplasm] → H2O [periplasm] + Menaquinone 8 [cytosol] + trimethylamine [periplasm] | several | - | - | -
Trimethylamine N-oxide reductase demethylmenaquinol 8 (extracellular), periplasmatic | 2-Demethylmenaquinol 8 [cytosol] + H+ [periplasm] + Trimethylamine N-oxide [periplasm] ⇌ 2-Demethylmenaquinone 8 [cytosol] + H2O [periplasm] + trimethylamine [periplasm] | several | - | - | -
Hydrogenase (Demethylmenaquinone-8: 2 protons) | 2-Demethylmenaquinone 8 + Hydrogen → 2-Demethylmenaquinol 8 | cytosol | 1.12.99.6 | (WKI_RS17110 or WKI_RS07190) and (WKI_RS17115 or WKI_RS07175) | -
Dimethyl sulfoxide reductase (Demethylmenaquinol 8) | 2-Demethylmenaquinol 8 + Dimethyl sulfoxide → 2-Demethylmenaquinone 8 + Dimethyl sulfide + H2O | cytosol | 1.8.5.3 | WKI_RS17500 and WKI_RS17490 and WKI_RS17495 | -
NADH dehydrogenase (demethylmenaquinone-8 & 0 protons) | 2-Demethylmenaquinone 8 + H+ + NADH → 2-Demethylmenaquinol 8 + NAD+ | cytosol | 1.6.5.3 | WKI_RS16455 or WP_000211045.1 | -
Dimethyl sulfoxide reductase (2-demethylmenaquinone), periplasmatic | 2-Demethylmenaquinol 8 [cytosol] + Dimethyl sulfoxide [periplasm] → 2-Demethylmenaquinone 8 [cytosol] + Dimethyl sulfide [periplasm] + H2O [periplasm] | several | - | - | -
Trimethylamine N-oxide reductase (demethylmenaquinol 8) | 2-Demethylmenaquinol 8 + H+ + Trimethylamine N-oxide → 2-Demethylmenaquinone 8 + H2O + trimethylamine | cytosol | 1.6.6.9 | WKI_RS17490 and WKI_RS17495 and WKI_RS17500 | -
NADH dehydrogenase (ubiquinone-8 ) | H+ + NADH + Ubiquinone-8 → NAD+ + Ubiquinol-8 | cytosol | 1.6.5.3 | WP_000211045.1 or WKI_RS16455 | -
NADH dehydrogenase (ubiquinone-8 & 3.5 protons), periplasmatic | 4.5 H+ [cytosol] + NADH [cytosol] + Ubiquinone-8 [cytosol] → 3.5 H+ [periplasm] + NAD+ [cytosol] + Ubiquinol-8 [cytosol] | several | - | - | -
Nitrate reductase (Ubiquinol-8), periplasmatic | 2 H+ [cytosol] + Nitrate [cytosol] + Ubiquinol-8 [cytosol] → H2O [cytosol] + 2 H+ [periplasm] + Nitrite [cytosol] + Ubiquinone-8 [cytosol] | several | - | - | -
Respiratory nitrate reductase, periplasmic (Ubiquinol), periplasmatic | Nitrate [periplasm] + Ubiquinol-8 [cytosol] → H2O [periplasm] + Nitrite [periplasm] + Ubiquinone-8 [cytosol] | several | - | - | -
sn-glycerol 3-phosphate:quinone oxidoreductase | Glycerol 3-phosphate + Chinone ⇌ Dihydroxyacetone phosphate + Hydroquinone | cytosol | - | WP_000448153.1 | -

Genes: WKI_RS17500, WKI_RS17495, WKI_RS17490, WP_001774797.1, WKI_RS17295, WKI_RS17955, WKI_RS19475, WP_001286998.1, WKI_RS02495, WP_000796320.1, WKI_RS17110, WKI_RS07190, WKI_RS17115, WKI_RS07175, WP_000211045.1, WKI_RS16455, WKI_RS01725, WP_000448153.1